Nicotinate and nicotinamide metabolism in an organism or community that the file does not name
Subsystem of Sbicolor_v3.1.1_model (samseaver/Biochem_Informed_Mechanistic_Gradient_Opt), a genome-scale metabolic model of an organism or community that the file does not name. It holds 6 reactions and 3 genes.
The model file names no subsystems; reactions are grouped by the subsystem or pathway that their identifiers have in BiGG, VMH, KEGG or MetaCyc, so a group may be only a fragment of its pathway.

reaction | equation | compartment | EC | gene rule | PMID
rxn00076_d0: NAD+ phosphohydrolase | H2O + NAD -> AMP + 2 H+ + Nicotinamide ribonucleotide | stroma | 3.6.1.22, 3.6.1.9 | Sobic.010G030700 | -
rxn00077_d0_f: ATP:NAD+ 2'-phosphotransferase | ATP + NAD -> NADP + ADP + H+ | stroma | 2.7.1.23 | Sobic.005G068700 | -
rxn00338_d0: L-aspartate oxidase | O2 + L-Aspartate -> H2O2 + Iminoaspartate | stroma | 1.4.3.16 | Sobic.004G032400 | -
rxn02988_d0: quinolinate synthase | Glycerone-phosphate + Iminoaspartate -> 2 H2O + Phosphate + H+ + Quinolinate | stroma | 2.5.1.72 | - | -
rxn02402_d0: Nicotinate-nucleotide:pyrophosphate phosphoribosyltransferase | H+ + PRPP + Quinolinate -> CO2 + PPi + Nicotinate ribonucleotide | stroma | 2.4.2.19 | - | -
rxn00077_d0_r: ATP:NAD+ 2'-phosphotransferase | NADP + ADP + H+ -> ATP + NAD | stroma | 2.7.1.23 | Sobic.005G068700 | -